Transport, periplasmatic in Proteus mirabilis WGLW6 (part 2 of 2)
Subsystem of AGORA2 Proteus mirabilis WGLW6, a genome-scale metabolic model of Proteus mirabilis WGLW6, version 2.01. It holds 353 reactions.
Reactions are grouped by the subsystem they have in other AGORA2 strains.

- Glycyl-L-glutamate [extracellular] ⇌ Glycyl-L-glutamate [periplasm]. Glycyl-L-glutamate diffusion extracellular to periplasm, no gene assigned.
- ATP [cytoplasm] + Glycyl-L-glutamate [periplasm] + Water [cytoplasm] → ADP [cytoplasm] + Glycyl-L-glutamate [cytoplasm] + proton [cytoplasm] + hydrogenphosphate [cytoplasm]. Glycyl-L-glutamate transport via ABC system, periplasmatic, no gene assigned.
- Glycylleucine [extracellular] ⇌ Glycylleucine [periplasm]. Glycylleucine diffusion extracellular to periplasm, no gene assigned.
- Glycylleucine [periplasm] + proton [periplasm] → Glycylleucine [cytoplasm] + proton [cytoplasm]. Transport of Glycylleucine by the Apical Pept1 Amino Acid Transporters, periplasmatic, no gene assigned.
- Glycyl-L-methionine [extracellular] ⇌ Glycyl-L-methionine [periplasm]. Glycyl-L-methionine diffusion extracellular to periplasm, no gene assigned.
- ATP [cytoplasm] + Glycyl-L-methionine [periplasm] + Water [cytoplasm] → ADP [cytoplasm] + Glycyl-L-methionine [cytoplasm] + proton [cytoplasm] + hydrogenphosphate [cytoplasm]. Glycyl-L-methionine transport via ABC system, periplasmatic, no gene assigned.
- Glycylphenylalanine [extracellular] ⇌ Glycylphenylalanine [periplasm]. Glycylphenylalanine diffusion extracellular to periplasm, no gene assigned.
- ATP [cytoplasm] + Glycylphenylalanine [periplasm] + Water [cytoplasm] → ADP [cytoplasm] + Glycylphenylalanine [cytoplasm] + proton [cytoplasm] + hydrogenphosphate [cytoplasm]. Glycyl-L-phenylalanine transport via ABC system, periplasmatic, no gene assigned.
- Glycylproline [extracellular] ⇌ Glycylproline [periplasm]. Glycylproline diffusion extracellular to periplasm, no gene assigned.
- ATP [cytoplasm] + Glycylproline [periplasm] + Water [cytoplasm] → ADP [cytoplasm] + Glycylproline [cytoplasm] + proton [cytoplasm] + hydrogenphosphate [cytoplasm]. Glycyl-L-proline transport via ABC system, periplasmatic, no gene assigned.
- Glycyl-L-tyrosine [extracellular] ⇌ Glycyl-L-tyrosine [periplasm]. Glycyl-L-tyrosine diffusion extracellular to periplasm, no gene assigned.
- ATP [cytoplasm] + Glycyl-L-tyrosine [periplasm] + Water [cytoplasm] → ADP [cytoplasm] + Glycyl-L-tyrosine [cytoplasm] + proton [cytoplasm] + hydrogenphosphate [cytoplasm]. Glycyl-L-tyrosine transport via ABC system, periplasmatic, no gene assigned.
- Glycine [extracellular] ⇌ Glycine [periplasm]. Glycine diffusion extracellular to periplasm, no gene assigned.
- Glycine [periplasm] + proton [periplasm] ⇌ Glycine [cytoplasm] + proton [cytoplasm]. Glycine Reversible Transport via Proton Symport, periplasmatic, no gene assigned.
- Guanosine [extracellular] ⇌ Guanosine [periplasm]. Guanosine diffusion extracellular to periplasm, no gene assigned.
- Guanosine [periplasm] + proton [periplasm] ⇌ Guanosine [cytoplasm] + proton [cytoplasm]. Guanosine Transport in via Proton Symport Reversible, periplasmatic, no gene assigned.
- Water [extracellular] ⇌ Water [periplasm]. Water diffusion extracellular to periplasm, no gene assigned.
- Water [periplasm] ⇌ Water [cytoplasm]. H2O Transport via Diffusion, periplasmatic, no gene assigned.
- Hexadecanoate (n-C16:0) [extracellular] ⇌ Hexadecanoate (n-C16:0) [periplasm]. Hexadecanoate (n-C16:0) diffusion extracellular to periplasm, no gene assigned.
- proton [periplasm] + Hexadecanoate (n-C16:0) [periplasm] → proton [cytoplasm] + Hexadecanoate (n-C16:0) [cytoplasm]. Hexadecanoate transport via proton symport, periplasmatic, no gene assigned.
- ATP [cytoplasm] + Water [cytoplasm] + Hg2+ [cytoplasm] → ADP [cytoplasm] + proton [cytoplasm] + Hg2+ [periplasm] + hydrogenphosphate [cytoplasm]. Mercury (Hg+2) ABC transporter, periplasmatic, no gene assigned.
- Hg2+ [extracellular] ⇌ Hg2+ [periplasm]. Hg2+ diffusion extracellular to periplasm, no gene assigned.
- Hypoxanthine [extracellular] ⇌ Hypoxanthine [periplasm]. Hypoxanthine diffusion extracellular to periplasm, no gene assigned.
- Hypoxanthine [periplasm] → Hypoxanthine [cytoplasm]. Hypoxanthine transport irreversible, periplasmatic, no gene assigned.
- proton [extracellular] ⇌ proton [periplasm]. proton diffusion extracellular to periplasm, no gene assigned.
- L-isoleucine [extracellular] ⇌ L-isoleucine [periplasm]. L-isoleucine diffusion extracellular to periplasm, no gene assigned.
- proton [periplasm] + L-isoleucine [periplasm] ⇌ proton [cytoplasm] + L-isoleucine [cytoplasm]. L-isoleucine reversible transport via proton symport, periplasmatic, no gene assigned.
- L-isoleucine [periplasm] + Sodium [periplasm] → L-isoleucine [cytoplasm] + Sodium [cytoplasm]. Transport of L-Isoleucine  via Sodium Symport, periplasmatic, no gene assigned.
- Inosine [extracellular] ⇌ Inosine [periplasm]. Inosine diffusion extracellular to periplasm, no gene assigned.
- proton [periplasm] + Inosine [periplasm] ⇌ proton [cytoplasm] + Inosine [cytoplasm]. Inosine Transport in via Proton Symport, Reversible, periplasmatic, no gene assigned.
- D-lactate [extracellular] ⇌ D-lactate [periplasm]. D-lactate diffusion extracellular to periplasm, no gene assigned.
- proton [periplasm] + D-lactate [periplasm] ⇌ proton [cytoplasm] + D-lactate [cytoplasm]. D-Lactate Transport via Proton Symport, periplasmatic, no gene assigned.
- L-lactate [extracellular] ⇌ L-lactate [periplasm]. L-lactate diffusion extracellular to periplasm, no gene assigned.
- proton [periplasm] + L-lactate [periplasm] ⇌ proton [cytoplasm] + L-lactate [cytoplasm]. L-Lactate Reversible Transport via Proton Symport, periplasmatic, no gene assigned.
- L-leucine [extracellular] ⇌ L-leucine [periplasm]. L-leucine diffusion extracellular to periplasm, no gene assigned.
- proton [periplasm] + L-leucine [periplasm] ⇌ proton [cytoplasm] + L-leucine [cytoplasm]. L-leucine reversible transport via proton symport, periplasmatic, no gene assigned.
- L-leucine [periplasm] + Sodium [periplasm] → L-leucine [cytoplasm] + Sodium [cytoplasm]. Transport of L-Leucine via Sodium Symport, periplasmatic, no gene assigned.
- L-lysine [extracellular] ⇌ L-lysine [periplasm]. L-lysine diffusion extracellular to periplasm, no gene assigned.
- proton [periplasm] + L-lysine [cytoplasm] → proton [cytoplasm] + L-lysine [periplasm]. L-lysine transport out via proton antiport (cytoplasm to extracellular), periplasmatic, no gene assigned.
- Glycodeoxycholic Acid [extracellular] ⇌ Glycodeoxycholic Acid [periplasm]. Glycodeoxycholic Acid diffusion extracellular to periplasm, no gene assigned.
- Maltose [extracellular] ⇌ Maltose [periplasm]. Maltose diffusion extracellular to periplasm, no gene assigned.
- Maltose [periplasm] + Phosphoenolpyruvate [cytoplasm] → Maltose 6-phosphate [cytoplasm] + Pyruvate [cytoplasm]. maltose transport via PEP:Pyr PTS, periplasmatic, no gene assigned.
- L-malate [extracellular] ⇌ L-malate [periplasm]. (S)-malate(2-) diffusion extracellular to periplasm, no gene assigned.
- L-malate [periplasm] + Sodium [periplasm] ⇌ L-malate [cytoplasm] + Sodium [cytoplasm]. na1[c]/malate symporter, periplasmatic, no gene assigned.
- proton [periplasm] + L-malate [periplasm] ⇌ proton [cytoplasm] + L-malate [cytoplasm]. L-malate reversible transport via proton symport, periplasmatic, no gene assigned.
- D-Mannose [extracellular] ⇌ D-Mannose [periplasm]. D-Mannose diffusion extracellular to periplasm, no gene assigned.
- D-Mannose [periplasm] + Phosphoenolpyruvate [cytoplasm] → D-Mannose 6-phosphate [cytoplasm] + Pyruvate [cytoplasm]. D-mannose transport via PEP:Pyr PTS, periplasmatic, no gene assigned.
- methanol [extracellular] ⇌ methanol [periplasm]. methanol diffusion extracellular to periplasm, no gene assigned.
- methanol [periplasm] ⇌ methanol [cytoplasm]. Methanol Diffusion, periplasmatic, no gene assigned.
- L-methionyl-L-alanine [extracellular] ⇌ L-methionyl-L-alanine [periplasm]. L-methionyl-L-alanine diffusion extracellular to periplasm, no gene assigned.
- ATP [cytoplasm] + Water [cytoplasm] + L-methionyl-L-alanine [periplasm] → ADP [cytoplasm] + proton [cytoplasm] + L-methionyl-L-alanine [cytoplasm] + hydrogenphosphate [cytoplasm]. L-methionyl-L-alanine transport via ABC system, periplasmatic, no gene assigned.
- L-methionine-R-sulfoxide [extracellular] ⇌ L-methionine-R-sulfoxide [periplasm]. L-methionine-R-sulfoxide diffusion extracellular to periplasm, no gene assigned.
- ATP [cytoplasm] + Water [cytoplasm] + L-methionine-R-sulfoxide [periplasm] → ADP [cytoplasm] + proton [cytoplasm] + L-methionine-R-sulfoxide [cytoplasm] + hydrogenphosphate [cytoplasm]. L-methionine R-oxide transport via ABC system, periplasmatic, no gene assigned.
- L-Methionine Sulfoxide [extracellular] ⇌ L-Methionine Sulfoxide [periplasm]. L-Methionine Sulfoxide diffusion extracellular to periplasm, no gene assigned.
- ATP [cytoplasm] + Water [cytoplasm] + L-Methionine Sulfoxide [periplasm] → ADP [cytoplasm] + proton [cytoplasm] + L-Methionine Sulfoxide [cytoplasm] + hydrogenphosphate [cytoplasm]. L-methionine S-oxide transport via ABC system, periplasmatic, no gene assigned.
- D-Methionine [extracellular] ⇌ D-Methionine [periplasm]. D-Methionine diffusion extracellular to periplasm, no gene assigned.
- ATP [cytoplasm] + Water [cytoplasm] + D-Methionine [periplasm] → ADP [cytoplasm] + proton [cytoplasm] + D-Methionine [cytoplasm] + hydrogenphosphate [cytoplasm]. D-methionine transport via ABC system, periplasmatic, no gene assigned.
- L-methionine [extracellular] ⇌ L-methionine [periplasm]. L-methionine diffusion extracellular to periplasm, no gene assigned.
- ATP [cytoplasm] + Water [cytoplasm] + L-methionine [periplasm] → ADP [cytoplasm] + proton [cytoplasm] + L-methionine [cytoplasm] + hydrogenphosphate [cytoplasm]. L-methionine transport via ABC system, periplasmatic, no gene assigned.
- magnesium [extracellular] ⇌ magnesium [periplasm]. magnesium diffusion extracellular to periplasm, no gene assigned.
- ATP [cytoplasm] + Water [cytoplasm] + magnesium [periplasm] → ADP [cytoplasm] + proton [cytoplasm] + magnesium [cytoplasm] + hydrogenphosphate [cytoplasm]. magnesium transport via ABC system, periplasmatic, no gene assigned.
- magnesium [cytoplasm] ⇌ magnesium [periplasm]. magnesium transport in/out via permease (no H+), periplasmatic, no gene assigned.
- Menaquinone 8 [cytoplasm] ⇌ Menaquinone 8 [periplasm]. Menaquinone Secretion/ Uptake (Menaquinone 8), periplasmatic, no gene assigned.
- Menaquinone 8 [extracellular] ⇌ Menaquinone 8 [periplasm]. Menaquinone 8 diffusion extracellular to periplasm, no gene assigned.
- Mn2+ [extracellular] ⇌ Mn2+ [periplasm]. Mn2+ diffusion extracellular to periplasm, no gene assigned.
- ATP [cytoplasm] + Water [cytoplasm] + Mn2+ [periplasm] → ADP [cytoplasm] + proton [cytoplasm] + Mn2+ [cytoplasm] + hydrogenphosphate [cytoplasm]. manganese transport via ABC system, periplasmatic, no gene assigned.
- D-Mannitol [extracellular] ⇌ D-Mannitol [periplasm]. D-Mannitol diffusion extracellular to periplasm, no gene assigned.
- D-Mannitol [periplasm] + Phosphoenolpyruvate [cytoplasm] → D-Mannitol 1-phosphate [cytoplasm] + Pyruvate [cytoplasm]. mannitol transport via PEP:Pyr PTS, periplasmatic, no gene assigned.
- Sodium [extracellular] ⇌ Sodium [periplasm]. Sodium diffusion extracellular to periplasm, no gene assigned.
- Nicotinate [extracellular] ⇌ Nicotinate [periplasm]. Nicotinate diffusion extracellular to periplasm, no gene assigned.
- Nicotinate [periplasm] → Nicotinate [cytoplasm]. Uptake of Nicotinic Acid , periplasmatic, no gene assigned.
- proton [periplasm] + Sodium [cytoplasm] → proton [cytoplasm] + Sodium [periplasm]. sodium transport out via proton antiport, periplasmatic, no gene assigned.
- Nitrosochloramphenicol [extracellular] ⇌ Nitrosochloramphenicol [periplasm]. Nitrosochloramphenicol diffusion extracellular to periplasm, no gene assigned.
- Nitrosochloramphenicol [periplasm] ⇌ Nitrosochloramphenicol [cytoplasm]. Nitrosochloramphenicol transport, reversible, hypothetical reaction, periplasmatic, no gene assigned.
- Ammonium [periplasm] ⇌ Ammonium [cytoplasm]. Transport of Ammonium ion, periplasmatic, no gene assigned.
- Ammonium [extracellular] ⇌ Ammonium [periplasm]. Ammonium diffusion extracellular to periplasm, no gene assigned.
- NMN [extracellular] ⇌ NMN [periplasm]. NMN diffusion extracellular to periplasm, no gene assigned.
- NMN [periplasm] → NMN [cytoplasm]. NMN permease, periplasmatic, no gene assigned.
- Nitrite [extracellular] ⇌ Nitrite [periplasm]. Nitrite diffusion extracellular to periplasm, no gene assigned.
- Nitrate [extracellular] ⇌ Nitrate [periplasm]. Nitrate diffusion extracellular to periplasm, no gene assigned.
- proton [periplasm] + Nitrate [periplasm] → proton [cytoplasm] + Nitrate [cytoplasm]. nitrate transport in via proton symport, periplasmatic, no gene assigned.
- Nitrite [cytoplasm] + Nitrate [periplasm] → Nitrite [periplasm] + Nitrate [cytoplasm]. nitrate transport in via nitrite antiport, periplasmatic, no gene assigned.
- Nitrazepam, Benzalin, Neozepam [extracellular] ⇌ Nitrazepam, Benzalin, Neozepam [periplasm]. Nitrazepam, Benzalin, Neozepam diffusion extracellular to periplasm, no gene assigned.
- Nitrazepam, Benzalin, Neozepam [periplasm] ⇌ Nitrazepam, Benzalin, Neozepam [cytoplasm]. Nitrazepam transport, reversible, hypothetical reaction, periplasmatic, no gene assigned.
- O2 [periplasm] → O2 [cytoplasm]. O2 transport in via diffusion, periplasmatic, no gene assigned.
- O2 [extracellular] ⇌ O2 [periplasm]. O2 diffusion extracellular to periplasm, no gene assigned.
- octadecanoate (n-C18:0) [extracellular] ⇌ octadecanoate (n-C18:0) [periplasm]. octadecanoate (n-C18:0) diffusion extracellular to periplasm, no gene assigned.
- proton [periplasm] + octadecanoate (n-C18:0) [periplasm] → proton [cytoplasm] + octadecanoate (n-C18:0) [cytoplasm]. Octadecanoate transport via proton symport, periplasmatic, no gene assigned.
- oxalate(2-) [cytoplasm] → oxalate(2-) [periplasm]. Oxalate secretion by diffusion, periplasmatic, no gene assigned.
- oxalate(2-) [extracellular] ⇌ oxalate(2-) [periplasm]. oxalate(2-) diffusion extracellular to periplasm, no gene assigned.
- Lead [extracellular] ⇌ Lead [periplasm]. Lead diffusion extracellular to periplasm, no gene assigned.
- ATP [cytoplasm] + Water [cytoplasm] + Lead [cytoplasm] → ADP [cytoplasm] + proton [cytoplasm] + Lead [periplasm] + hydrogenphosphate [cytoplasm]. Lead (Pb+2) ABC transporter, periplasmatic, no gene assigned.
- p-Cresol [extracellular] ⇌ p-Cresol [periplasm]. p-Cresol diffusion extracellular to periplasm, no gene assigned.
- proton [periplasm] + p-Cresol [periplasm] ⇌ proton [cytoplasm] + p-Cresol [cytoplasm]. p-cresol transport via proton symport, periplasmatic, no gene assigned.
- Protoheme [extracellular] ⇌ Protoheme [periplasm]. Protoheme diffusion extracellular to periplasm, no gene assigned.
- ATP [cytoplasm] + Water [cytoplasm] + Protoheme [periplasm] → ADP [cytoplasm] + proton [cytoplasm] + Protoheme [cytoplasm] + hydrogenphosphate [cytoplasm]. Heme transport via ABC system, periplasmatic, no gene assigned.
- L-phenylalanine [extracellular] ⇌ L-phenylalanine [periplasm]. L-phenylalanine diffusion extracellular to periplasm, no gene assigned.
- proton [periplasm] + L-phenylalanine [periplasm] ⇌ proton [cytoplasm] + L-phenylalanine [cytoplasm]. L-phenylalanine reversible transport via proton symport, periplasmatic, no gene assigned.
- Pimelate [extracellular] ⇌ Pimelate [periplasm]. Pimelate diffusion extracellular to periplasm, no gene assigned.
- Pimelate [periplasm] ⇌ Pimelate [cytoplasm]. pimelate transport via diffusion, reversible, periplasmatic, no gene assigned.
- ATP [cytoplasm] + Water [cytoplasm] + hydrogenphosphate [periplasm] → ADP [cytoplasm] + proton [cytoplasm] + 2 hydrogenphosphate [cytoplasm]. phosphate transport via ABC system, periplasmatic, no gene assigned.
- proton [periplasm] + hydrogenphosphate [periplasm] → proton [cytoplasm] + hydrogenphosphate [cytoplasm]. PIt6b irreversible, periplasmatic, no gene assigned.
- 3 Sodium [periplasm] + hydrogenphosphate [periplasm] → 3 Sodium [cytoplasm] + hydrogenphosphate [cytoplasm]. PIt7ir, periplasmatic, no gene assigned.
- hydrogenphosphate [extracellular] ⇌ hydrogenphosphate [periplasm]. hydrogenphosphate diffusion extracellular to periplasm, no gene assigned.
- (R)-Pantothenate [extracellular] ⇌ (R)-Pantothenate [periplasm]. (R)-Pantothenate diffusion extracellular to periplasm, no gene assigned.
- Sodium [periplasm] + (R)-Pantothenate [periplasm] → Sodium [cytoplasm] + (R)-Pantothenate [cytoplasm]. Pantothenate sodium symporter, periplasmatic, no gene assigned.
- proton [cytoplasm] + Diphosphate [cytoplasm] → proton [periplasm] + Diphosphate [periplasm]. Diphosphate export via proton symport, periplasmatic, no gene assigned.
- Diphosphate [extracellular] ⇌ Diphosphate [periplasm]. Diphosphate diffusion extracellular to periplasm, no gene assigned.
- Phenylpropanoate [extracellular] ⇌ Phenylpropanoate [periplasm]. Phenylpropanoate diffusion extracellular to periplasm, no gene assigned.
- proton [periplasm] + Phenylpropanoate [periplasm] ⇌ proton [cytoplasm] + Phenylpropanoate [cytoplasm]. 3-phenylpropionate transport via proton symport, reversible, periplasmatic, no gene assigned.
- L-proline [extracellular] ⇌ L-proline [periplasm]. L-proline diffusion extracellular to periplasm, no gene assigned.
- L-proline [periplasm] ⇌ L-proline [cytoplasm]. Transport of Proline via Pat4, periplasmatic, no gene assigned.
- ATP [cytoplasm] + Water [cytoplasm] + L-proline [periplasm] → ADP [cytoplasm] + proton [cytoplasm] + hydrogenphosphate [cytoplasm] + L-proline [cytoplasm]. L-proline transport via ABC system, periplasmatic, no gene assigned.
- proton [periplasm] + L-proline [periplasm] → proton [cytoplasm] + L-proline [cytoplasm]. L proline transport in via proton symport, periplasmatic, no gene assigned.
- Sodium [periplasm] + L-proline [periplasm] → Sodium [cytoplasm] + L-proline [cytoplasm]. Na+/Proline-L Symporter, periplasmatic, no gene assigned.
- Putrescine [extracellular] ⇌ Putrescine [periplasm]. Putrescine diffusion extracellular to periplasm, no gene assigned.
- ATP [cytoplasm] + Water [cytoplasm] + Putrescine [periplasm] → ADP [cytoplasm] + proton [cytoplasm] + hydrogenphosphate [cytoplasm] + Putrescine [cytoplasm]. Putrescine-ABC transport, periplasmatic (EC 3.6.3.31), no gene assigned.
- proton [periplasm] + Putrescine [periplasm] → proton [cytoplasm] + Putrescine [cytoplasm]. putrescine transport in via proton symport, periplasmatic, no gene assigned.
- R406 [extracellular] ⇌ R406 [periplasm]. R406 diffusion extracellular to periplasm, no gene assigned.
- R788 (Fostamatinib) [extracellular] ⇌ R788 (Fostamatinib) [periplasm]. R788 (Fostamatinib) diffusion extracellular to periplasm, no gene assigned.
- D-ribose [extracellular] ⇌ D-ribose [periplasm]. D-ribose diffusion extracellular to periplasm, no gene assigned.
- ATP [cytoplasm] + Water [cytoplasm] + D-ribose [periplasm] → ADP [cytoplasm] + proton [cytoplasm] + hydrogenphosphate [cytoplasm] + D-ribose [cytoplasm]. D-ribose transport via ABC system, periplasmatic (EC 3.6.3.17), no gene assigned.
- ATP [cytoplasm] + Water [cytoplasm] + D-ribose [cytoplasm] → ADP [cytoplasm] + proton [cytoplasm] + hydrogenphosphate [cytoplasm] + D-ribose [periplasm]. D-ribose transport out via ABC system, periplasmatic, no gene assigned.
- Salicin [extracellular] ⇌ Salicin [periplasm]. Salicin diffusion extracellular to periplasm, no gene assigned.
- Phosphoenolpyruvate [cytoplasm] + Salicin [periplasm] → Pyruvate [cytoplasm] + Salicin 6-phosphate [cytoplasm]. salicin transport via PEP:Pyr PTS, periplasmatic, no gene assigned.
- D-glucitol [extracellular] ⇌ D-glucitol [periplasm]. D-glucitol diffusion extracellular to periplasm, no gene assigned.
- Phosphoenolpyruvate [cytoplasm] + D-glucitol [periplasm] → Pyruvate [cytoplasm] + D-Sorbitol 6-phosphate [cytoplasm]. D sorbitol transport via PEPPyr PTS, periplasmatic, no gene assigned.
- D-serine [extracellular] ⇌ D-serine [periplasm]. D-serine diffusion extracellular to periplasm, no gene assigned.
- proton [periplasm] + D-serine [periplasm] ⇌ proton [cytoplasm] + D-serine [cytoplasm]. d_Serine transport via proton symport, periplasmatic, no gene assigned.
- L-serine [extracellular] ⇌ L-serine [periplasm]. L-serine diffusion extracellular to periplasm, no gene assigned.
- proton [periplasm] + L-serine [periplasm] → proton [cytoplasm] + L-serine [cytoplasm]. Major Facilitator (Mfs) Tcdb:2.A.18.8.1, periplasmatic, no gene assigned.
- L-serine [periplasm] ⇌ L-serine [cytoplasm]. Major Facilitator (Mfs) Tcdb:2.A.1.44.1, periplasmatic, no gene assigned.
- Siroheme [extracellular] ⇌ Siroheme [periplasm]. Siroheme diffusion extracellular to periplasm, no gene assigned.
- ATP [cytoplasm] + Water [cytoplasm] + Siroheme [periplasm] → ADP [cytoplasm] + proton [cytoplasm] + hydrogenphosphate [cytoplasm] + Siroheme [cytoplasm]. Siroheme transport via ABC system, periplasmatic, no gene assigned.
- sulfate [extracellular] ⇌ sulfate [periplasm]. sulfate diffusion extracellular to periplasm, no gene assigned.
- proton [periplasm] + sulfate [periplasm] ⇌ proton [cytoplasm] + sulfate [cytoplasm]. sulfate transport in via proton symport, periplasmatic, no gene assigned.
- ATP [cytoplasm] + Water [cytoplasm] + sulfate [periplasm] → ADP [cytoplasm] + proton [cytoplasm] + hydrogenphosphate [cytoplasm] + sulfate [cytoplasm]. sulfate transport via ABC system, periplasmatic (EC 3.6.3.25), no gene assigned.
- Spermidine [extracellular] ⇌ Spermidine [periplasm]. Spermidine diffusion extracellular to periplasm, no gene assigned.
- ATP [cytoplasm] + Water [cytoplasm] + Spermidine [periplasm] → ADP [cytoplasm] + proton [cytoplasm] + hydrogenphosphate [cytoplasm] + Spermidine [cytoplasm]. spermidine transport via ABC system, periplasmatic (EC 3.6.3.31), no gene assigned.
- Succinate [extracellular] ⇌ Succinate [periplasm]. Succinate diffusion extracellular to periplasm, no gene assigned.
- 3 proton [periplasm] + Succinate [periplasm] → 3 proton [cytoplasm] + Succinate [cytoplasm]. Succintate transport via proton symport (3 H), periplasmatic, no gene assigned.
- proton [periplasm] + Succinate [periplasm] ⇌ proton [cytoplasm] + Succinate [cytoplasm]. succinate transport via proton symport, periplasmatic, no gene assigned.
- Sucrose [extracellular] ⇌ Sucrose [periplasm]. Sucrose diffusion extracellular to periplasm, no gene assigned.
- Phosphoenolpyruvate [cytoplasm] + Sucrose [periplasm] → Pyruvate [cytoplasm] + Sucrose 6-phosphate [cytoplasm]. sucrose transport via PEP:Pyr PTS, periplasmatic, no gene assigned.
- Taurine [extracellular] ⇌ Taurine [periplasm]. Taurine diffusion extracellular to periplasm, no gene assigned.
- taurocholate [extracellular] ⇌ taurocholate [periplasm]. Taurocholate diffusion extracellular to periplasm, no gene assigned.
- taurochenodeoxycholate [extracellular] ⇌ taurochenodeoxycholate [periplasm]. taurochenodeoxycholate diffusion extracellular to periplasm, no gene assigned.
- Taurodeoxycholic acid [extracellular] ⇌ Taurodeoxycholic acid [periplasm]. Taurodeoxycholic acid diffusion extracellular to periplasm, no gene assigned.
- Thiamin [extracellular] ⇌ Thiamin [periplasm]. Thiamin diffusion extracellular to periplasm, no gene assigned.
- ATP [cytoplasm] + Water [cytoplasm] + Thiamin [periplasm] → ADP [cytoplasm] + proton [cytoplasm] + hydrogenphosphate [cytoplasm] + Thiamin [cytoplasm]. thiamine transport via ABC system, periplasmatic, no gene assigned.
- Thymidine [extracellular] ⇌ Thymidine [periplasm]. Thymidine diffusion extracellular to periplasm, no gene assigned.
- proton [periplasm] + Thymidine [periplasm] ⇌ proton [cytoplasm] + Thymidine [cytoplasm]. Thymidine Transport in via Proton Symport Reversible, periplasmatic, no gene assigned.
- trimethylamine [extracellular] ⇌ trimethylamine [periplasm]. trimethylamine diffusion extracellular to periplasm, no gene assigned.
- proton [periplasm] + trimethylamine [periplasm] ⇌ proton [cytoplasm] + trimethylamine [cytoplasm]. Trimethylamine transport via proton symport, reversible, periplasmatic, no gene assigned.
- Trehalose [extracellular] ⇌ Trehalose [periplasm]. Trehalose diffusion extracellular to periplasm, no gene assigned.
- Phosphoenolpyruvate [cytoplasm] + Trehalose [periplasm] → Pyruvate [cytoplasm] + alpha,alpha-Trehalose 6-phosphate [cytoplasm]. trehalose transport via PEP:Pyr PTS, periplasmatic (EC 2.7.1.69), no gene assigned.
- L-tryptophan [extracellular] ⇌ L-tryptophan [periplasm]. L-tryptophan diffusion extracellular to periplasm, no gene assigned.
- proton [periplasm] + L-tryptophan [periplasm] ⇌ proton [cytoplasm] + L-tryptophan [cytoplasm]. L-tryptophan reversible transport via proton symport, periplasmatic, no gene assigned.
- thiosulfate(2-) [extracellular] ⇌ thiosulfate(2-) [periplasm]. thiosulfate(2-) diffusion extracellular to periplasm, no gene assigned.
- ATP [cytoplasm] + Water [cytoplasm] + thiosulfate(2-) [periplasm] → ADP [cytoplasm] + proton [cytoplasm] + hydrogenphosphate [cytoplasm] + thiosulfate(2-) [cytoplasm]. thiosulfate transport via ABC system, periplasmatic (EC 3.6.3.25), no gene assigned.
- tetradecanoate (n-C14:0) [extracellular] ⇌ tetradecanoate (n-C14:0) [periplasm]. tetradecanoate (n-C14:0) diffusion extracellular to periplasm, no gene assigned.
- proton [periplasm] + tetradecanoate (n-C14:0) [periplasm] → proton [cytoplasm] + tetradecanoate (n-C14:0) [cytoplasm]. Tetradecanoate transport via proton symport, periplasmatic, no gene assigned.
- L-tyrosine [extracellular] ⇌ L-tyrosine [periplasm]. L-tyrosine diffusion extracellular to periplasm, no gene assigned.
- proton [periplasm] + L-tyrosine [periplasm] ⇌ proton [cytoplasm] + L-tyrosine [cytoplasm]. L-tyrosine reversible transport via proton symport, periplasmatic, no gene assigned.
- uracil [extracellular] ⇌ uracil [periplasm]. uracil diffusion extracellular to periplasm, no gene assigned.
- proton [periplasm] + uracil [periplasm] → proton [cytoplasm] + uracil [cytoplasm]. uracil transport in via proton symport, periplasmatic, no gene assigned.
- Uridine [extracellular] ⇌ Uridine [periplasm]. Uridine diffusion extracellular to periplasm, no gene assigned.
- proton [periplasm] + Uridine [periplasm] ⇌ proton [cytoplasm] + Uridine [cytoplasm]. Uridine Transport in via Proton Symport Reversible, periplasmatic, no gene assigned.
- L-valine [extracellular] ⇌ L-valine [periplasm]. L-valine diffusion extracellular to periplasm, no gene assigned.
- proton [periplasm] + L-valine [periplasm] ⇌ proton [cytoplasm] + L-valine [cytoplasm]. L-valine reversible transport via proton symport, periplasmatic, no gene assigned.
- Sodium [periplasm] + L-valine [periplasm] → Sodium [cytoplasm] + L-valine [cytoplasm]. L-Valine Transport in via Sodium Symport, periplasmatic, no gene assigned.
- Xanthine [extracellular] ⇌ Xanthine [periplasm]. Xanthine diffusion extracellular to periplasm, no gene assigned.
- proton [periplasm] + Xanthine [periplasm] → proton [cytoplasm] + Xanthine [cytoplasm]. xanthine transport in via proton symport, periplasmatic, no gene assigned.
- xanthosine [extracellular] ⇌ xanthosine [periplasm]. xanthosine diffusion extracellular to periplasm, no gene assigned.
- proton [periplasm] + xanthosine [periplasm] ⇌ proton [cytoplasm] + xanthosine [cytoplasm]. Xanthosine transport via proton symport (periplasm), periplasmatic, no gene assigned.
- aldehydo-D-xylose [extracellular] ⇌ aldehydo-D-xylose [periplasm]. aldehydo-D-xylose diffusion extracellular to periplasm, no gene assigned.
- ATP [cytoplasm] + Water [cytoplasm] + aldehydo-D-xylose [periplasm] → ADP [cytoplasm] + proton [cytoplasm] + hydrogenphosphate [cytoplasm] + aldehydo-D-xylose [cytoplasm]. D-xylose transport via ABC system, periplasmatic, no gene assigned.